One subsystem of iTpar (maureencarey/paradigm), a genome-scale metabolic model of an organism or community that the file does not name: 30 reactions.
The model file names no subsystems; reactions are grouped by the subsystem or pathway that their identifiers have in BiGG, VMH, KEGG or MetaCyc, so a group may be only a fragment of its pathway.

1. B-ketoacyl synthetase (Iso-C14:0), EC 2.3.1.41
   14 H+ + Isobutyryl-CoA + 5 Malonyl CoA + 10 NADPH → 5 CO2 + 6 CoA + Fatty acid (Iso-C14:0) + 4 H2O + 10 NADP+  (cytoplasm)

2. B-ketoacyl synthetase (Iso-C15:0), EC 2.3.1.41
   14 H+ + Isovaleryl-CoA + 5 Malonyl CoA + 10 NADPH → 5 CO2 + 6 CoA + Fatty acid (Iso-C15:0) + 4 H2O + 10 NADP+  (cytoplasm)

3. B-ketoacyl synthetase (Iso-C16:1), EC 2.3.1.41
   16 H+ + Isobutyryl-CoA + 6 Malonyl CoA + 11 NADPH → 6 CO2 + 7 CoA + Fatty acid (Iso-C16:1) + 5 H2O + 11 NADP+  (cytoplasm)

4. B-ketoacyl synthetase (Iso-C16:0), EC 2.3.1.41
   17 H+ + Isobutyryl-CoA + 6 Malonyl CoA + 12 NADPH → 6 CO2 + 7 CoA + Fatty acid (iso-C16:0) + 5 H2O + 12 NADP+  (cytoplasm)

5. B-ketoacyl synthetase (n-C16:1)
   Acetyl-CoA + 19 H+ + 7 Malonyl CoA + 13 NADPH → 7 CO2 + 8 CoA + 6 H2O + Hexadecenoate (n-C16:1) + 13 NADP+  (cytoplasm)

6. Fatty acid biosynthesis (n-C10:0)
   Acetoacetyl-ACP + 11 H+ + 3 Malonyl-[acyl-carrier protein] + 8 NADPH → 3 Acyl carrier protein + 3 CO2 + Decanoyl-ACP (n-C10:0ACP) + 4 H2O + 8 NADP+  (cytoplasm)

7. Fatty acid biosynthesis (n-C12:0)
   Decanoyl-ACP (n-C10:0ACP) + 3 H+ + Malonyl-[acyl-carrier protein] + 2 NADPH → Acyl carrier protein + CO2 + Dodecanoyl-ACP (n-C12:0ACP) + H2O + 2 NADP+  (cytoplasm)

8. Fatty acid biosynthesis (n-C14:1)
   Dodecanoyl-ACP (n-C12:0ACP) + 2 H+ + Malonyl-[acyl-carrier protein] + NADPH → Acyl carrier protein + CO2 + H2O + NADP+ + Cis-tetradec-7-enoyl-[acyl-carrier protein] (n-C14:1)  (cytoplasm)

9. Fatty acid biosynthesis (n-C14:0)
   Dodecanoyl-ACP (n-C12:0ACP) + 3 H+ + Malonyl-[acyl-carrier protein] + 2 NADPH → Acyl carrier protein + CO2 + H2O + Myristoyl-ACP (n-C14:0ACP) + 2 NADP+  (cytoplasm)

10. Fatty acid biosynthesis (n-C16:0)
   3 H+ + Malonyl-[acyl-carrier protein] + Myristoyl-ACP (n-C14:0ACP) + 2 NADPH → Acyl carrier protein + CO2 + H2O + 2 NADP+ + Palmitoyl-ACP (n-C16:0ACP)  (cytoplasm)

11. 3-hydroxy-octadecanoyl-ACP synthesis
   2 H+ + Malonyl-[acyl-carrier protein] + NADPH + Palmitoyl-ACP (n-C16:0ACP) → (R)-3-Hydroxyoctadecanoyl-[acyl-carrier protein] + Acyl carrier protein + CO2 + NADP+  (cytoplasm)

12. Fatty acid biosynthesis (n-C18:1)
   2 H+ + Malonyl-[acyl-carrier protein] + NADPH + Palmitoyl-ACP (n-C16:0ACP) → Acyl carrier protein + CO2 + H2O + NADP+ + Cis-octadec-11-enoyl-[acyl-carrier protein] (n-C18:1)  (cytoplasm)

13. Fatty acid biosynthesis (n-C18:0)
   3 H+ + Malonyl-[acyl-carrier protein] + 2 NADPH + Palmitoyl-ACP (n-C16:0ACP) → Acyl carrier protein + CO2 + H2O + 2 NADP+ + Octadecanoyl-ACP (n-C18:0ACP)  (cytoplasm)

14. Fatty acid biosynthesis (n-C20:0)
   3 H+ + Malonyl-[acyl-carrier protein] + 2 NADPH + Octadecanoyl-ACP (n-C18:0ACP) → Acyl carrier protein + Eicosanoyl-ACP (n-C20:0) + CO2 + H2O + 2 NADP+  (cytoplasm)

15. Fatty acid biosynthesis (n-C22:0)
   Eicosanoyl-ACP (n-C20:0) + 3 H+ + Malonyl-[acyl-carrier protein] + 2 NADPH → Acyl carrier protein + Docosanoyl-ACP (n-C22:0) + CO2 + H2O + 2 NADP+  (cytoplasm)

16. Fatty acid biosynthesis (n-C24:0)
   Docosanoyl-ACP (n-C22:0) + 3 H+ + Malonyl-[acyl-carrier protein] + 2 NADPH → Acyl carrier protein + CO2 + H2O + Tetracosanoyl-ACP (n-C24:0) + 2 NADP+  (cytoplasm)

17. Fatty acid biosynthesis (n-C22:1)
   Eicosanoyl-ACP (n-C20:0) + 2 H+ + Malonyl-[acyl-carrier protein] + NADPH → Acyl carrier protein + Dosa-11-enoyl-ACP (n-C20:1) + CO2 + H2O + NADP+  (cytoplasm)

18. Fatty acid biosynthesis (n-C20:1)
   2 H+ + Malonyl-[acyl-carrier protein] + NADPH + Octadecanoyl-ACP (n-C18:0ACP) → Acyl carrier protein + Cis-eicosa-11-enoyl-[acyl-carrier protein] (n-C20:1) + CO2 + H2O + NADP+  (cytoplasm)

19. Fatty acid biosynthesis (n-C18:2)
   H+ + Malonyl-[acyl-carrier protein] + Palmitoyl-ACP (n-C16:0ACP) → Acyl carrier protein + CO2 + H2O + Octadecynoyl ACP n C182ACP  (cytoplasm)

20. Fatty acid biosynthesis (n-C16:1)
   2 H+ + Malonyl-[acyl-carrier protein] + Myristoyl-ACP (n-C14:0ACP) + NADPH → Acyl carrier protein + CO2 + H2O + Cis-hexadec-9-enoyl-[acyl-carrier protein] (n-C16:1) + NADP+  (cytoplasm)

21. 3-hydroxy-palmetoyl-ACP synthesis
   2 H+ + Malonyl-[acyl-carrier protein] + Myristoyl-ACP (n-C14:0ACP) + NADPH → R-3-hydroxypalmitoyl-[acyl-carrier protein] + Acyl carrier protein + CO2 + NADP+  (cytoplasm)

22. B-ketoacyl synthetase (Anteiso-C17:1), EC 2.3.1.41
   2-Methylbutanoyl-CoA + 16 H+ + 6 Malonyl CoA + 11 NADPH → 6 CO2 + 7 CoA + Fatty acid (Anteiso-C17:1) + 5 H2O + 11 NADP+  (cytoplasm)

23. B-ketoacyl synthetase (Iso-C17:0), EC 2.3.1.41
   17 H+ + Isovaleryl-CoA + 6 Malonyl CoA + 12 NADPH → 6 CO2 + 7 CoA + Fatty acid (Iso-C17:0) + 5 H2O + 12 NADP+  (cytoplasm)

24. B-ketoacyl synthetase (octadecanoate), EC 2.3.1.41
   Acetyl-CoA + 23 H+ + 8 Malonyl CoA + 16 NADPH → 8 CO2 + 9 CoA + 7 H2O + 16 NADP+ + Octadecanoate (n-C18:0)  (cytoplasm)

25. B-ketoacyl synthetase (n-C18:1)
   Acetyl-CoA + 22 H+ + 8 Malonyl CoA + 15 NADPH → 8 CO2 + 9 CoA + 7 H2O + 15 NADP+ + Octadecenoate (n-C18:1)  (cytoplasm)

26. B-ketoacyl synthetase (Anteiso-C15:0), EC 2.3.1.41
   2-Methylbutanoyl-CoA + 14 H+ + 5 Malonyl CoA + 10 NADPH → 5 CO2 + 6 CoA + Fatty acid (Anteiso-C15:0) + 4 H2O + 10 NADP+  (cytoplasm)

27. Trans-2-enoyl-CoA reductase (18:0) (NADPH), EC 1.3.1.38, 1.3.1.93
   H+ + NADPH + Trans-Octadec-2-enoyl-CoA → NADP+ + Stearoyl-CoA (n-C18:0CoA)  (cytoplasm)

28. B-ketoacyl synthetase (Anteiso-C17:0), EC 2.3.1.41
   2-Methylbutanoyl-CoA + 17 H+ + 6 Malonyl CoA + 12 NADPH → 6 CO2 + 7 CoA + Fatty acid (Anteiso-C17:0) + 5 H2O + 12 NADP+  (cytoplasm)

29. B-ketoacyl synthetase (Iso-C17:1), EC 2.3.1.41
   16 H+ + Isovaleryl-CoA + 6 Malonyl CoA + 11 NADPH → 6 CO2 + 7 CoA + Fatty acid (Iso-C17:1) + 5 H2O + 11 NADP+  (cytoplasm)

30. Butyrate Coenzyme A Ligase
   ATP + CoA + Decanoate (n-C10:0) → AMP + Decanoyl-CoA (n-C10:0CoA) + Diphosphate  (cytoplasm)

Subsystem: Fatty acid synthesis